Lactobacillus salivarius NIAS840 (Tjmoutinho/Lactobacillus): Exchange and demand reactions
Organism: Ligilactobacillus salivarius NIAS840
87 reactions.

Boundary reactions, extracellular, both ways: H+; L-methionine R-oxide; Pb; Glycine; L-alanylglycine; ala-L-Thr-L; ala-L-glu-L; Salicin; Cd2+; GLUM; D-Fructose; H2O; L-Glutamate; Na+; Cu2+; Glycerol-3-phosphate; D-Mannitol; Cys-Gly; GLCN; NH3; Maltose; Glycerol; Gly-Met; Phosphate; L-Methionine; Zn2+; ala-L-asp-L; Sucrose; Dulcose; Gly-Phe; D-Serine; L-Serine; D-Methionine; N-Acetyl-D-glucosamine; Gly-Cys; Ursin; XAN; Gly-Gln; Riboflavin; Sorbitol; D-Alanine; Mg; L-Malate; D-Mannose; L-Lysine; Gly-Tyr; fe3; Mn2+; Co2+; L-Methionine S-oxide; 2-Oxoglutarate; Hg2+; Ala-Leu; gly-asp-L; D-Glucose; TRHL; HYXN; gly-pro-L; Gly-Leu; BIOT; O2; gly-glu-L; Ala-Gln; Uracil; met-L-ala-L; gly-asn-L; K+; Ala-His; CELB; CO2; L-Isoleucine; Nicotinamide ribonucleotide; Menaquinone 7; PAN; Heme; ocdca; Cl-; Thiamin; Spermidine; Cobinamide; Sulfate; Lanosterol; L-Tryptophan; L-Valine; Ca2+; Folate.
Boundary reactions, cytosol, both ways: Biomass.